Sulfur metabolism in Salmonella enterica subsp enterica serovar Enteritidis str PT23
Subsystem of AGORA2 Salmonella enterica subsp enterica serovar Enteritidis str PT23, a genome-scale metabolic model of Salmonella enterica subsp enterica serovar Enteritidis str PT23, version 2.01. It holds 12 reactions and 21 genes.

1. S-Alkyl-L-cysteine S-oxide alkyl-sulfenate-lyase
   S-Alkyl-L-cysteine S-oxide <-> 2-aminoacrylic acid + Alkyl sulfenate  (cytosol)
   Genes: WP_000130274.1 or SEE23_RS31345

2. Adenosine phosphosulfate reductase (Menaquinol), EC 1.8.4.8
   Menaquinol 8 + Phosphoadenosine phosphosulfate -> 2 H+ + Menaquinone 8 + adenosine 3,5-bismonophosphate(4-) + Sulfite  (cytosol)
   Genes: 696868.4.1065_12.peg

3. 3-Phosphoadenylylsulfate:triglucosyl-1-O-alkyl-2-O-acylglycerol 6-sulfotransferase
   alpha-D-Glucosyl-1,6-alpha-D-glucosyl-1,6-alpha-D-glucosyl-1,3-1-O- alkyl-2-O-acylglycerol + Phosphoadenosine phosphosulfate <-> 6-Sulfo-alpha-D-glucosyl-1,6-alpha-D-glucosyl-1,6-alpha-D-glucosyl- 1,3-1-O-alkyl-2-O-acylglycerol + H+ + adenosine 3,5-bismonophosphate(4-)  (cytosol)
   Genes: WP_000899631.1 or WP_000460259.1

4. sulfite reductase (NADPH2), EC 1.8.1.2
   5 H+ + 3 NADPH + Sulfite -> 3 H2O + Hydrogen sulfide + 3 NADP+  (cytosol)
   Genes: 696868.4.1066_14.peg or 696868.4.1067_15.peg or 696868.4.1068_15.peg

5. Thiosulfate Sulfurtransferase, EC 2.8.1.1
   hydrogen cyanide + thiosulfate(2-) <-> H+ + Sulfite + thiocyanate  (cytosol)
   Genes: SEE23_RS33200

6. thiol-containing-reductant:hydroperoxide oxidoreductase
   2 Aryl thiol + Hydroperoxide <-> H2O + alcohol + Oxidized thiol-containing reductant (R-S-S-R)  (cytosol)
   Genes: WP_001068686.1 or WP_000152297.1

7. 2-mercaptoethanesulfonate,acetoacetate:NADP+ oxidoreductase
   Acetoacetate + Coenzyme M + NADP+ <-> CO2 + NADPH + 2-(2-Oxopropylthio)ethanesulfonate  (cytosol)
   Genes: WP_000537407.1

8. S-Methyl-3-phospho-1-thio-D-glycerate phosphohydrolase
   H2O + S-Methyl-3-phospho-1-thio-D-glycerate <-> H+ + S-Methyl-1-thio-D-glycerate + phosphate  (cytosol)
   Genes: SEE23_RS40625 or WP_000359649.1

9. Sulfoacetaldehyde acetyltransferase, EC 2.3.3.15
   phosphate + Sulfoacetaldehyde -> Acetyl phosphate + H+ + Sulfite  (cytosol)
   Genes: SEE23_RS39175 or WP_000132748.1

10. Sulfate adenyltransferase, EC 2.7.7.4
   ATP + GTP + H2O + sulfate -> 5-adenylyl sulfate(2-) + GDP + phosphate + Diphosphate  (cytosol)
   Genes: SEE23_RS29515 and (WP_000372384.1 or SEE23_RS29520)

11. AMP,sulfite:thioredoxin-disulfide oxidoreductase(adenosine-5-phosphosulfate-forming), EC 1.8.4.10
   H2O + Phosphoadenosine phosphosulfate + Reduced thioredoxin -> AMP + 2 H+ + phosphate + Sulfite + Oxidized thioredoxin  (cytosol)
   Genes: SEE23_RS29575 and unknown gene

12. Thioredoxin reductase (EC 1.8.1.9)
   H+ + NADPH + Oxidized thioredoxin <-> NADP+ + Reduced thioredoxin  (cytosol)
   Genes: SEE23_RS43965

Genes: WP_000130274.1, SEE23_RS31345, 696868.4.1065_12.peg, WP_001068686.1, WP_000152297.1, WP_000537407.1, SEE23_RS40625, WP_000359649.1, SEE23_RS29575, SEE23_RS39175, WP_000132748.1, SEE23_RS29515, WP_000372384.1, SEE23_RS29520, 696868.4.1066_14.peg, 696868.4.1067_15.peg, 696868.4.1068_15.peg, WP_000899631.1, WP_000460259.1, SEE23_RS33200, SEE23_RS43965